Organism: Bos taurus
Category: Metabolite Pathway / Metabolic
Propagated by homology from SMP0032832

## Summary
A triglyceride (TG, triacylglycerol, TAG, or triacylglyceride) is an ester derived from glycerol and three fatty acids. Triglycerides are the main constituents of body fat in humans and other animals, as well as vegetable fat. They are also present in the blood to enable the bidirectional transference of adipose fat and blood glucose from the liver, and are a major component of human skin oils. (Wikipedia) De novo biosynthesis of triglycerides is also known as the phosphatidic acid pathway, and it is mainly associated with the liver and adipose tissue. All membrane-localized enzymes are coloured dark green in the image. First, dihydroxyacetone phosphate (or glycerone phosphate) from glycolysis is used by the cytosolic enzyme glycerol-3-phosphate dehydrogenase [NAD(+)] to synthesize sn-glycerol 3-phosphate. Second, the mitochondrial outer membrane enzyme glycerol-3-phosphate acyltransferase esterifies an acyl-group to the sn-1 position of sn-glycerol 3-phosphate to form 1-acyl-sn-glycerol 3-phosphate (lysophosphatidic acid or LPA). The next three steps are localized to the endoplasmic reticulum membrane. The enzyme 1-acyl-sn-glycerol-3-phosphate acyltransferase converts LPA into phosphatidic acid (1,2-diacyl-sn-glycerol 3-phosphate) by esterifying an acyl-group to the sn-2 position of the glycerol backbone. Next, magnesium-dependent phosphatidate phosphatase catalyzes the conversion of phosphatidic acid into diacylglycerol. Last, the enzyme diacylglycerol O-acyltransferase synthesizes triacylglycerol from diacylglycerol and a fatty acyl-CoA.

## Reactions among these elements
1. Dihydroxyacetone phosphate + NADH => Glycerol 3-phosphate + NAD; catalyst: Glycerol-3-phosphate dehydrogenase [NAD(+)], cytoplasmic (GPD1)
2. LysoPA(16:0/0:0) + Docosahexaenoyl-CoA => Coenzyme A + PA(16:0/22:6(4Z,7Z,10Z,13Z,16Z,19Z)); catalyst: 1-Acyl-sn-glycerol-3-phosphate acyltransferase (AGPAT1)
3. PA(16:0/22:6(4Z,7Z,10Z,13Z,16Z,19Z)) + Water => DG(16:0/22:6(4Z,7Z,10Z,13Z,16Z,19Z)/0:0) + Phosphate; catalyst: Phosphatidate phosphatase
4. DG(16:0/22:6(4Z,7Z,10Z,13Z,16Z,19Z)/0:0) + Dihomo-γ-Linolenoyl-CoA => TG(16:0/22:6(4Z,7Z,10Z,13Z,16Z,19Z)/20:3(8Z,11Z,14Z)) + Coenzyme A; catalyst: Diacylglycerol O-acyltransferase

## Proteins
Glycerol-3-phosphate dehydrogenase [NAD(+)], cytoplasmic (GPD1, Q5EA88)

## Metabolites
Coenzyme A; DG(16:0/22:6(4Z,7Z,10Z,13Z,16Z,19Z)/0:0); Dihomo-γ-Linolenoyl-CoA; Dihydroxyacetone phosphate; Docosahexaenoyl-CoA; Glycerol 3-phosphate; Hydrogen Ion; LysoPA(16:0/0:0); NAD; NADH; PA(16:0/22:6(4Z,7Z,10Z,13Z,16Z,19Z)); Phosphate; TG(16:0/22:6(4Z,7Z,10Z,13Z,16Z,19Z)/20:3(8Z,11Z,14Z)); Water

## References
PMID 16305752, PMID 16276094, PMID 11860120, PMID 19393038, PMID 11827942, PMID 12077321

Pathway: De Novo Triacylglycerol Biosynthesis TG(16:0/22:6(4Z,7Z,10Z,13Z,16Z,19Z)/20:3(8Z,11Z,14Z)) (SMP0159300)